One subsystem of AGORA2 Salmonella enterica subsp enterica serovar Montevideo str 4441 H, a genome-scale metabolic model of Salmonella enterica subsp enterica serovar Montevideo str 4441 H, version 2.01: 38 reactions and 36 genes.

reaction | equation | compartment | EC | gene rule | PMID
R07384 | CMP + 2 H+ + Plasmenylethanolamine <-> 1-Alkenyl-2-acylglycerol + CDP-ethanolamine(1-) | cytosol | - | WP_000964138.1 or SEEM41H_RS18880 | -
Ethanolamine ammonia-lyase | Ethanolamine -> Acetaldehyde + Ammonium | cytosol | 4.3.1.7 | SEEM41H_RS15240 or SEEM41H_RS15245 or (SEEM41H_RS16630 or WP_000423763.1) | -
Ethanolamine phosphorylase | Ethanolamine + phosphate -> (2-Aminoethyl)phosphonate + Hydrogen peroxide | cytosol | 4.99.1.- | SEEM41H_RS09570 or SEEM41H_RS11215 | -
glucosamine-1-phosphate N-acetyltransferase | Acetyl-CoA + D-Glucosamine 1-phosphate -> N-Acetyl-D-glucosamine 1-phosphate + CoA + H+ | cytosol | 2.3.1.157 | 766761.3.727_5_4.peg | -
glutamine synthetase (uaaAgld) | ATP + Ammonium + Undecaprenyl-diphospho-N-acetylmuramoyl-(N-acetylglucosamine)-L-alanyl-D-glutamyl-L-lysyl-D-alanyl-D-alanine -> ADP + H+ + phosphate + Undecaprenyl-diphospho-N-acetylmuramoyl-(N-acetylglucosamine)-L-alanyl-D-glutaminyl-L-lysyl-D-alanyl-D-alanine | cytosol | 6.3.1.2 | SEEM41H_RS21300 | -
Hexadecanoyl(palmitoyl)-glycerol-3-phosphate O-acyltransferase | Glycerol 3-phosphate + fa6coa,Iso-C16:0 CoA Isohexadecanoyl-CoA <-> 1-hexadecanoyl-sn-glycerol 3-phosphate + CoA | cytosol | - | (WP_001272785.1 or SEEM41H_RS07810) or (SEEM41H_RS00750 and SEEM41H_RS05920) | -
phosphoglucosamine mutase | D-Glucosamine 1-phosphate <-> D-Glucosamine 6-phosphate | cytosol | 5.4.2.10 | 766761.3.1107_3.peg | -
Stearoyl-glycerol-3-phosphate O-acyltransferase | Glycerol 3-phosphate + Stearoyl-CoA (n-C18:0CoA) -> 1-octadecanoyl-sn-glycerol 3-phosphate + CoA | cytosol | - | (WP_001272785.1 or SEEM41H_RS07810) or (SEEM41H_RS00750 and SEEM41H_RS05920) | -
Tetradecanoyl-CoA(myristoyl)-glycerol-3-phosphate O-acyltransferase | Glycerol 3-phosphate + Tetradecanoyl-CoA (n-C14:0CoA) <-> 1-tetradecanoyl-sn-glycerol 3-phosphate + CoA | cytosol | - | (WP_001272785.1 or SEEM41H_RS07810) or (SEEM41H_RS00750 and SEEM41H_RS05920) | -
dTDP-4-amino-4,6-dideoxy-D-glucose transaminase | dTDP-4-dehydro-6-deoxy-alpha-D-glucose(2-) + L-glutamate -> 2-Oxoglutarate + dTDP-4-amino-4,6-dideoxy-D-galactose | cytosol | 2.6.1.59 | SEEM41H_RS07185 | -
dTDP-4-amino-4,6-dideoxy-D-glucose acetyltransferase | Acetyl-CoA + dTDP-4-amino-4,6-dideoxy-D-galactose -> CoA + dTDP-4-acetamido-4,6-dideoxy-D-galactose + H+ | cytosol | 2.3.1.210 | SEEM41H_RS07180 | -
DTDP-4-Dehydrorhamnose 3, 5-Epimerase | dTDP-4-dehydro-6-deoxy-alpha-D-glucose(2-) -> dTDP-4-dehydro-6-deoxy-L-mannose(2-) | cytosol | 5.1.3.13 | - | -
myristoyl-lipoteichoic acid synthesis (n=24), linked, N-acetylglucosamine substituted | Myristoyllipoteichoic acid (n=24), linked, unsubstituted + 24 UDP-N-acetyl-alpha-D-glucosamine(2-) <-> 24 H+ + Myristoyllipoteichoic acid (n=24), linked, N-acetyl-D-glucosamine + 24 UDP | cytosol | 2.7.8.- | SEEM41H_RS07150 | -
palmitoyl-lipoteichoic acid synthesis (n=24), linked, N-acetylglucosamine substituted | Palmitoyllipoteichoic acid (n=24), linked, unsubstituted + 24 UDP-N-acetyl-alpha-D-glucosamine(2-) <-> 24 H+ + Palmitoyllipoteichoic acid (n=24), linked, N-acetyl-D-glucosamine + 24 UDP | cytosol | 2.7.8.- | SEEM41H_RS07150 | -
stearoyl-lipoteichoic acid synthesis (n=24), linked, N-acetylglucosamine substituted | Stearoyllipoteichoic acid (n=24), linked, unsubstituted + 24 UDP-N-acetyl-alpha-D-glucosamine(2-) <-> 24 H+ + Stearoyllipoteichoic acid (n=24), linked, N-acetyl-D-glucosamine + 24 UDP | cytosol | 2.7.8.- | SEEM41H_RS07150 | -
anteisopentadecanoyl-lipoteichoic acid synthesis (n=24), linked, N-acetylglucosamine substituted | Anteisopentadecanoyllipoteichoic acid (n=24), linked, unsubstituted + 24 UDP-N-acetyl-alpha-D-glucosamine(2-) <-> Anteisopentadecanoyllipoteichoic acid (n=24), linked, N-acetyl-D-glucosamine + 24 H+ + 24 UDP | cytosol | 2.7.8.- | SEEM41H_RS07150 | -
anteisoheptadecanoyl-lipoteichoic acid synthesis (n=24), linked, N-acetylglucosamine substituted | Anteisoheptadecanoyllipoteichoic acid (n=24), linked, unsubstituted + 24 UDP-N-acetyl-alpha-D-glucosamine(2-) <-> Anteisoheptadecanoyllipoteichoic acid (n=24), linked, N-acetyl-D-glucosamine + 24 H+ + 24 UDP | cytosol | 2.7.8.- | SEEM41H_RS07150 | -
isotetradecanoyl-lipoteichoic acid synthesis (n=24), linked, N-acetylglucosamine substituted | Isotetradecanoyllipoteichoic acid (n=24), linked, unsubstituted + 24 UDP-N-acetyl-alpha-D-glucosamine(2-) <-> 24 H+ + Isotetradecanoyllipoteichoic acid (n=24), linked, N-acetyl-D-glucosamine + 24 UDP | cytosol | 2.7.8.- | SEEM41H_RS07150 | -
isopentadecanoyl-lipoteichoic acid synthesis (n=24), linked, N-acetylglucosamine substituted | Isopentadecanoyllipoteichoic acid (n=24), linked, unsubstituted + 24 UDP-N-acetyl-alpha-D-glucosamine(2-) <-> 24 H+ + Isopentadecanoyllipoteichoic acid (n=24), linked, N-acetyl-D-glucosamine + 24 UDP | cytosol | 2.7.8.- | SEEM41H_RS07150 | -
isohexadecanoyl-lipoteichoic acid synthesis (n=24), linked, N-acetylglucosamine substituted | Isohexadecanoyllipoteichoic acid (n=24), linked, unsubstituted + 24 UDP-N-acetyl-alpha-D-glucosamine(2-) <-> 24 H+ + Isohexadecanoyllipoteichoic acid (n=24), linked, N-acetyl-D-glucosamine + 24 UDP | cytosol | 2.7.8.- | SEEM41H_RS07150 | -
isoheptadecanoyl-lipoteichoic acid synthesis (n=24), linked, N-acetylglucosamine substituted | Isoheptadecanoyllipoteichoic acid (n=24), linked, unsubstituted + 24 UDP-N-acetyl-alpha-D-glucosamine(2-) <-> 24 H+ + Isoheptadecanoyllipoteichoic acid (n=24), linked, N-acetyl-D-glucosamine + 24 UDP | cytosol | 2.7.8.- | SEEM41H_RS07150 | -
UDP-N-acetylenolpyruvoylglucosamine reductase | H+ + NADPH + UDP-N-acetyl-3-O-(1-carboxyvinyl)-D-glucosamine -> NADP+ + UDP-N-acetylmuramate | cytosol | 1.1.1.158 | WP_001016645.1 or SEEM41H_RS21385 | -
UDP-N-acetylmuramoyl-L-alanine synthetase | L-alanine + ATP + UDP-N-acetylmuramate -> ADP + H+ + phosphate + UDP-N-acetylmuramoyl-L-alanine | cytosol | 6.3.2.8 | SEEM41H_RS18900 or (WP_000167222.1 or WP_000919209.1) | -
UDP-N-acetylmuramoyl-L-alanyl-D-glutamate synthetase | ATP + D-Glutamate + UDP-N-acetylmuramoyl-L-alanine -> ADP + H+ + phosphate + UDP-N-acetylmuramoyl-L-alanyl-D-glutamate | cytosol | 6.3.2.9 | SEEM41H_RS18885 | -
UDP-N-acetylmuramoyl-L-alanyl-D-glutamate:L-lysine ligase | ATP + L-lysine + UDP-N-acetylmuramoyl-L-alanyl-D-glutamate <-> ADP + H+ + phosphate + UDP-N-acetylmuramoyl-L-alanyl-alpha-D-glutamyl-L-lysine | cytosol | - | SEEM41H_RS06675 or WP_001528060.1 | -
UDP-N-acetylmuramoyl-L-alanyl-D-glutamyl-meso-2,6-diaminopimelate synthetase | meso-2,6-Diaminoheptanedioate + ATP + UDP-N-acetylmuramoyl-L-alanyl-D-glutamate -> ADP + H+ + phosphate + UDP-N-acetylmuramoyl-L-alanyl-D-gamma-glutamyl-meso-2,6-diaminopimelate | cytosol | 6.3.2.13 | SEEM41H_RS18870 | -
UDP-N-acetylmuramoyl-L-alanyl-D-glutamyl-meso-2,6-diaminopimeloyl-D-alanyl-D-alanine synthetase | D-Alanyl-D-alanine + ATP + UDP-N-acetylmuramoyl-L-alanyl-D-gamma-glutamyl-meso-2,6-diaminopimelate -> ADP + H+ + phosphate + UDP-N-acetylmuramoyl-L-alanyl-D-glutamyl-meso-2,6-diaminopimeloyl-D-alanyl-D-alanine | cytosol | 6.3.2.15 | - | -
phospho-N-acetylmuramoyl-pentapeptide-transferase (meso-2,6-diaminopimelate) | Undecaprenyl phosphate + UDP-N-acetylmuramoyl-L-alanyl-D-glutamyl-meso-2,6-diaminopimeloyl-D-alanyl-D-alanine -> Undecaprenyl-diphospho-N-acetylmuramoyl-L-alanyl-D-glutamyl-meso-2,6-diaminopimeloyl-D-alanyl-D-alanine + UMP | cytosol | 2.7.8.13 | WP_000964138.1 or SEEM41H_RS18880 | -
UDP-N-acetylglucosamine-N-acetylmuramyl-(pentapeptide)pyrophosphoryl-undecaprenol N-acetylglucosamine transferase | UDP-N-acetyl-alpha-D-glucosamine(2-) + Undecaprenyl-diphospho-N-acetylmuramoyl-L-alanyl-D-glutamyl-meso-2,6-diaminopimeloyl-D-alanyl-D-alanine -> H+ + Undecaprenyl-diphospho-N-acetylmuramoyl-(N-acetylglucosamine)-L-ala-D-glu-meso-2,6-diaminopimeloyl-D-ala-D-ala + UDP | cytosol | 2.4.1.227 | WP_000016613.1 or SEEM41H_RS18895 | -
glutamine synthetase (uaagmda) | ATP + Ammonium + Undecaprenyl-diphospho-N-acetylmuramoyl-(N-acetylglucosamine)-L-ala-D-glu-meso-2,6-diaminopimeloyl-D-ala-D-ala -> ADP + H+ + phosphate + Undecaprenyl-diphospho-N-acetylmuramoyl-(N-acetylglucosamine)-L-alanyl-D-glutaminyl-meso-2,6-diaminopimeloyl-D-alanyl-D-alanine | cytosol | 6.3.1.2 | SEEM41H_RS21300 | -
Peptidoglycan subunit synthesis | Peptidoglycan polymer (n-1 subunits) + H+ + Undecaprenyl-diphospho-N-acetylmuramoyl-(N-acetylglucosamine)-L-ala-D-glu-meso-2,6-diaminopimeloyl-D-ala-D-ala -> Peptidoglycan polymer (n subunits) + CO2 + Undecaprenyl diphosphate | cytosol | - | SEEM41H_RS19235 or SEEM41H_RS03350 | -
undecaprenyl-diphosphatase | H2O + Undecaprenyl diphosphate -> H+ + phosphate + Undecaprenyl phosphate | cytosol | 3.6.1.27 | WP_001531378.1 or WP_001281933.1 or SEEM41H_RS05930 | -
UDP-N-acetylglucosamine:undecaprenylphosphate N-acetylglucosamine -1-phosphate transferase | UDP-N-acetyl-alpha-D-glucosamine(2-) + Undecaprenyl phosphate -> UMP + Undecaprenyl diphospho N-acetyl-glucosamine | cytosol | 2.7.8.33 | SEEM41H_RS07150 | -
phospho-N-acetylmuramoyl-pentapeptide-transferase (gamma-glutamate) | UDP-N-acetylmuramoyl-L-alanyl-gamma-D-glutamyl-L-lysyl-D-alanyl-D-alanine + Undecaprenyl phosphate -> Undecaprenyl-diphospho-N-acetylmuramoyl-L-alanyl-gamma-D-glutamyl-L-lysyl-D-alanyl-D-alanine + UMP | cytosol | 2.7.8.13 | SEEM41H_RS18880 or WP_000964138.1 | -
UDP-N-acetylglucosamine-N-acetylmuramyl-(pentapeptide)pyrophosphoryl-undecaprenol N-acetylglucosamine transferase | Undecaprenyl-diphospho-N-acetylmuramoyl-L-alanyl-gamma-D-glutamyl-L-lysyl-D-alanyl-D-alanine + UDP-N-acetyl-alpha-D-glucosamine(2-) -> H+ + Undecaprenyl-diphospho-N-acetylmuramoyl-(N-acetylglucosamine)-L-alanyl-gamma-D-glutamyl-L-lysyl-D-alanyl-D-alanine + UDP | cytosol | 2.4.1.227 | SEEM41H_RS18895 or WP_000016613.1 | -
glutamine synthetase (uaaGgla) | ATP + Ammonium + Undecaprenyl-diphospho-N-acetylmuramoyl-(N-acetylglucosamine)-L-alanyl-gamma-D-glutamyl-L-lysyl-D-alanyl-D-alanine -> ADP + H+ + phosphate + Undecaprenyl-diphospho-N-acetylmuramoyl-(N-acetylglucosamine)-L-alanyl-D-isoglutaminyl-L-lysyl-D-alanyl-D-alanine | cytosol | 6.3.1.2 | SEEM41H_RS21300 | -
Undecaprenyl diphosphate synthase | Farnesyl diphosphate + 8 Isopentenyl diphosphate -> 8 Diphosphate + Undecaprenyl diphosphate | cytosol | 2.5.1.31 | SEEM41H_RS19360 | -
URFGTT | 2-Octaprenyl-6-methoxy-1,4-benzoquinone + S-Adenosyl-L-methionine -> 2-Octaprenyl-3-methyl-6-methoxy-1,4-benzoquinone + S-Adenosyl-L-homocysteine + H+ | cytosol | 2.1.1.- | 766761.3.3980_13.peg | -

Subsystem: Cell wall biosynthesis